Generated by homology with MetaCyc database (JunGeng/Microbiota-D3): L-proline biosynthesis I
Organism: Pyramidobacter piscolens W5455
3 reactions and 3 genes.

1. glutamate 5-kinase;gamma-glutamyl kinase (GLUTKIN-RXN), EC 2.7.2.11
   ATP + L-glutamate → ADP + gamma-L-glutamyl 5-phosphate  (system)
   Genes: WP_009163536.1
   Rhea 14878; KEGG R00239

2. glutamate-5-semialdehyde dehydrogenase;gamma-glutamyl phosphate reductase (GLUTSEMIALDEHYDROG-RXN), EC 1.2.1.41
   gamma-L-glutamyl 5-phosphate + NADPH + H+ → L-glutamate-5-semialdehyde + NADP+ + phosphate  (system)
   Genes: WP_040549923.1
   Rhea 19543; KEGG R03313

3. pyrroline-5-carboxylate reductase;PCA reductase (PYRROLINECARBREDUCT-RXN), EC 1.5.1.2
   (S)-1-pyrroline-5-carboxylate + NADH-P-OR-NOP + 2 H+ → NAD(P)+ + L-proline  (system)
   Genes: MWL86_RS09325
   Rhea 14107; KEGG R01248, R01251